output_orthofinder_from_sf301 (PaulineGHG/aucomana): glycolysis III (from glucose)
Organism: an organism or community that the file does not name
11 reactions and 14 genes.

1. enolase
   2-phospho-D-glycerate <-> H2O + phosphoenolpyruvate  (cytosol)
   Genes: EcHS_A2923

2. pyruvate kinase I
   H+ + phosphoenolpyruvate + ADP -> ATP + pyruvate  (cytosol)
   Genes: (EcHS_A1947) or (EcHS_A1757)

3. putative 2,3-bisphosphoglycerate-independent phosphoglycerate mutase
   2-phospho-D-glycerate <-> 3-phospho-D-glycerate  (cytosol)
   Genes: EcHS_A3824

4. phosphoglycerate kinase
   3-phospho-D-glycerate + ATP <-> 3-phospho-D-glyceroyl phosphate + ADP  (cytosol)
   Genes: EcHS_A3084

5. glyceraldehyde-3-phosphate dehydrogenase A
   D-glyceraldehyde 3-phosphate + phosphate + NAD+ <-> H+ + 3-phospho-D-glyceroyl phosphate + NADH  (cytosol)
   Genes: (EcHS_A1864) or (EcHS_A1499)

6. phosphoglyceromutase 1
   2-phospho-D-glycerate <-> 3-phospho-D-glycerate  (cytosol)
   Genes: EcHS_A0809

7. glucokinase
   D-glucopyranose + ATP -> D-glucopyranose 6-phosphate + ADP + H+  (cytosol)
   Genes: EcHS_A2525

8. glucosephosphate isomerase
   D-glucopyranose 6-phosphate <-> β-D-fructofuranose 6-phosphate  (cytosol)
   Genes: EcHS_A4264

9. 6-phosphofructokinase II
   ATP + β-D-fructofuranose 6-phosphate -> H+ + ADP + β-D-fructose 1,6-bisphosphate  (cytosol)
   Genes: (EcHS_A4146) or (EcHS_A1804)

10. fructose-bisphosphate aldolase, class II
   β-D-fructose 1,6-bisphosphate <-> glycerone phosphate + D-glyceraldehyde 3-phosphate  (cytosol)
   Genes: EcHS_A3083

11. triosephosphate isomerase
   D-glyceraldehyde 3-phosphate <-> glycerone phosphate  (cytosol)
   Genes: EcHS_A4150